One subsystem of KBase model GCF_000764535.1, a genome-scale metabolic model of Sphingomonas taxi: 5 reactions and 7 genes.
The model file names no subsystems; reactions are grouped by the subsystem or pathway that their identifiers have in BiGG, VMH, KEGG or MetaCyc, so a group may be only a fragment of its pathway.

- NAD + CoA + 3-Oxopropanoate ⇌ NADH + CO2 + Acetyl-CoA in the cytosol. 3-Oxopropanoate:NAD+ oxidoreductase (decarboxylating, CoA-acetylating) (EC 1.2.1.18, 1.2.1.27), encoded by MC45_RS12855. KEGG R00705.
- 3-Hydroxypropanoyl-CoA ⇌ H2O + Acrylyl-CoA in the cytosol. 3-Hydroxypropionyl-CoA hydro-lyase (EC 4.2.1.116, 4.2.1.17), encoded by MC45_RS05165 and MC45_RS09775 and MC45_RS11125. KEGG R03045.
- L-Alanine + 3-Oxopropanoate → Pyruvate + beta-Alanine in the cytosol. L-Alanine:3-oxopropanoate aminotransferase (EC 2.6.1.18), no gene assigned. KEGG R00907.
- NADH + 2 H+ + beta-Alanine ⇌ H2O + NAD + 3-Aminopropanal in the cytosol. 3-aminopropanal:NAD+ oxidoreductase (EC 1.2.1.-, 1.2.1.19, 1.2.1.3), encoded by MC45_RS16655 and MC45_RS00970. KEGG R00904.
- ATP + beta-Alanine + Pantoate → PPi + AMP + 2 H+ + PAN in the cytosol. (R)-Pantoate:beta-alanine ligase (AMP-forming) (EC 6.3.2.1), encoded by MC45_RS17200. KEGG R02473.

Subsystem: beta-Alanine metabolism